One subsystem of 1382922.3 (emmamglass/Bacterial_Pathogens_GENRE_Database), a genome-scale metabolic model of Helicobacter pylori oki128: 10 reactions and 11 genes.
The model file names no subsystems; reactions are grouped by the subsystem or pathway that their identifiers have in BiGG, VMH, KEGG or MetaCyc, so a group may be only a fragment of its pathway.
The model names genes by KEGG entries, such as tnr:Thena_1171. These are probably homologs, not this organism's own genes.

- H2O + Nicotinamide ribonucleotide <=> N-Ribosylnicotinamide + Phosphate in the cytosol. Nicotinamide ribonucleotide phosphohydrolase (EC 3.1.3.5), encoded by tnr:Thena_1171 or hpyd:HPOKI128_04455.
- Phosphate + N-Ribosylnicotinamide <=> Nicotinamide + H+ + Ribose 1-phosphate in the cytosol. N-Ribosylnicotinamide:orthophosphate ribosyltransferase (EC 2.4.2.1), encoded by grl:LPB144_01320 or hpyd:HPOKI128_05625.
- Nicotinate D-ribonucleoside + Phosphate <=> Niacin + H+ + Ribose 1-phosphate in the cytosol. Nicotinate D-ribonucleoside:orthophosphate ribosyltransferase (EC 2.4.2.1), encoded by grl:LPB144_01320 or hpyd:HPOKI128_05625.
- ATP + Nicotinamide ribonucleotide <=> NAD + PPi in the cytosol. Atp:Nicotinamide-Nucleotide Adenylyltransferase, Nucleus (EC 2.7.7.1, 2.7.7.18), encoded by wsu:WS0670 or hpyd:HPOKI128_07215.
- Iminoaspartate + Glycerone-phosphate => 2 H2O + Phosphate + H+ + Quinolinate in the cytosol. Quinolinate Synthase (EC 2.5.1.72), encoded by hpyd:HPOKI128_07120 or saga:M5M_19155.
- H2O + Nicotinamide ribonucleotide <=> NH3 + Nicotinate ribonucleotide in the cytosol. Nicotinamide-D-ribonucleotide amidohydrolase (EC 3.5.1.42), encoded by hpv:HPV225_0979.
- H2O + Nicotinate ribonucleotide => Nicotinate D-ribonucleoside + Phosphate in the cytosol. Nicotinate D-ribonucleotide phosphohydrolase (EC 3.1.3.5), encoded by tnr:Thena_1171 or hpyd:HPOKI128_04455.
- ATP + Nicotinate ribonucleotide => PPi + Deamido-NAD in the cytosol. Atp:Nicotinamide-Nucleotide Adenylyltransferase, Nucleus (EC 2.7.7.1, 2.7.7.18), encoded by wsu:WS0670 or hpyd:HPOKI128_07215.
- Deamido-NAD + ATP + NH3 => NAD + PPi + AMP + 2 H+ in the cytosol. Nad(+) Synthetase (EC 6.3.1.5, 6.3.5.1), encoded by hpyd:HPOKI128_01760.
- ATP + NAD <=> NADP + ADP + H+ in the cytosol. Rxnbwi-19.X (EC 2.7.1.23), encoded by hpyd:HPOKI128_06255.

Subsystem: Nicotinate and nicotinamide metabolism